One subsystem of Prokaryote_Universal (emmamglass/reconstructor), a genome-scale metabolic model of an organism or community that the file does not name: 7 reactions.
The model file names no subsystems; reactions are grouped by the subsystem or pathway that their identifiers have in BiGG, VMH, KEGG or MetaCyc, so a group may be only a fragment of its pathway.

- NAD + (S)-3-hydroxytetradecanoyl-CoA ⇌ NADH + H+ + 3-Oxotetradecanoyl-CoA in the cytosol. RXN-12507, no gene assigned.
- H+ + Myristoyl-CoA + ETF-Oxidized ⇌ (2E)-Tetradecenoyl-CoA + ETF-Reduced in the cytosol. rxn42008_c (EC 1.3.8.8), no gene assigned.
- (S)-3-hydroxytetradecanoyl-CoA ⇌ H2O + (2E)-Tetradecenoyl-CoA in the cytosol. trans-tetradec-2-enoyl-CoA hydratase, no gene assigned.
- H+ + Palmitoyl-CoA + ETF-Oxidized ⇌ (2E)-Hexadecenoyl-CoA + ETF-Reduced in the cytosol. rxn46915_c, no gene assigned.
- 2 NADPH + 3 H+ + (8E,10E)-dodeca-8,10-dienoate ⇌ H2O + 2 NADP + (8E,10E)-dodeca-8,10-dienol in the cytosol. rxn44845_c, no gene assigned.
- O2 + 2 H+ + Lauroyl-CoA + 2 FERROCYTOCHROME-B5 ⇌ 2 H2O + 2 Cytochromes-B-Oxidized + (9E)-dodecenoyl-CoA in the cytosol. rxn45216_c, no gene assigned.
- O2 + 2 H+ + 2 FERROCYTOCHROME-B5 + (9E)-dodecenoyl-CoA ⇌ 2 H2O + 2 Cytochromes-B-Oxidized + (8E,10E)-dodeca-8,10-dienoyl-CoA in the cytosol. rxn41634_c, no gene assigned.

Subsystem: (8E,10E)-dodeca-8,10-dienol biosynthesis